Xenobiotic tolerance in an organism or community that the file does not name
Subsystem of 700447 (SBRG/Pseudomonas_putida_GEMs), a genome-scale metabolic model of an organism or community that the file does not name. It holds 10 reactions and 8 genes.
The model file names no subsystems; reactions are grouped by the subsystem or pathway that their identifiers have in BiGG, VMH, KEGG or MetaCyc, so a group may be only a fragment of its pathway.

1. TNT nitroreductase 4 Hydroxylamino 2 6 dinitrotoluene (TNTR1)
   H+ + 2 Nicotinamide adenine dinucleotide phosphate - reduced + 2 4 6 Trinitrotoluene → 4 Hydroxylamino 2 6 dinitrotoluene + H2O + 2 Nicotinamide adenine dinucleotide phosphate  (cytosol)
   Genes: PP_1254 or PP_0920 or PP_1478

2. 2 4 6 dinitrotoluene meisenheimer dihydrideTNT derived hydroxylamines condensation (TNTHAC1)
   4 Hydroxylamino 2 6 dinitrotoluene + 2 4 6 trinitrotoluene Meisenheimer dihydride complex → N N bis 3 5 dinitrotolyl amine + H2O + Nitrite  (cytosol)
   Genes: PP_s0001

3. N N bis 3 5 dinitrotolyl amine extrusion pump (DNTAep)
   N N bis 3 5 dinitrotolyl amine [cytosol] + H+ [compartment p] → N N bis 3 5 dinitrotolyl amine [extracellular space] + H+ [cytosol]
   Genes: PP_3425 and PP_3426 and PP_3427

4. TNT nitroreductase 4 Hydroxylamino 2 6 dinitrotoluene (TNTR1x)
   H+ + 2 Nicotinamide adenine dinucleotide - reduced + 2 4 6 Trinitrotoluene → 4 Hydroxylamino 2 6 dinitrotoluene + H2O + 2 Nicotinamide adenine dinucleotide  (cytosol)
   Genes: nfnB [PP_2432]

5. TNT nitroreductase 2 Hydroxylamino 4 6 dinitrotoluene (TNTR2)
   H+ + 2 Nicotinamide adenine dinucleotide phosphate - reduced + 2 4 6 Trinitrotoluene → 2 Hydroxylamino 4 6 dinitrotoluene + H2O + 2 Nicotinamide adenine dinucleotide phosphate  (cytosol)
   Genes: PP_1254 or PP_0920 or PP_1478

6. 2 4 6 dinitrotoluene meisenheimer dihydrideTNT derived hydroxylamines condensation (TNTHAC2)
   2 Hydroxylamino 4 6 dinitrotoluene + 2 4 6 trinitrotoluene Meisenheimer dihydride complex → N 2 methyl 3 5 dinitrophenyl 4 methyl 3 5 dinitroaniline + H2O + Nitrite  (cytosol)
   Genes: PP_s0001

7. N 2 methyl 3 5 dinitrophenyl 4 methyl 3 5 dinitroaniline extrusion pump (MDNTHAep)
   N 2 methyl 3 5 dinitrophenyl 4 methyl 3 5 dinitroaniline [cytosol] + H+ [compartment p] → N 2 methyl 3 5 dinitrophenyl 4 methyl 3 5 dinitroaniline [extracellular space] + H+ [cytosol]
   Genes: PP_3425 and PP_3426 and PP_3427

8. TNT nitroreductase Meisenheimer monohydride complex forming (TNTR3)
   H+ + Nicotinamide adenine dinucleotide phosphate - reduced + 2 2 4 6 Trinitrotoluene → Nicotinamide adenine dinucleotide phosphate + 2 2 4 6 Trinitrotoluene Meisenheimer monohydride complex  (cytosol)
   Genes: PP_0920

9. TNT nitroreductase Meisenheimer dihydride complex forming (TNTR4)
   H+ + Nicotinamide adenine dinucleotide phosphate - reduced + 2 2 4 6 Trinitrotoluene Meisenheimer monohydride complex → Nicotinamide adenine dinucleotide phosphate + 2 2 4 6 trinitrotoluene Meisenheimer dihydride complex  (cytosol)
   Genes: PP_0920

10. 2 4 6 trinitrotoluene extrusion pump (TNTep)
   H+ [compartment p] + 2 4 6 Trinitrotoluene [cytosol] → H+ [cytosol] + 2 4 6 Trinitrotoluene [extracellular space]
   Genes: PP_3425 and PP_3426 and PP_3427